One subsystem of Lactobacillus casei LOCK919 (Tjmoutinho/Lactobacillus), a genome-scale metabolic model of Lacticaseibacillus casei LOCK919: 6 reactions and 1 gene.
The model file names no subsystems; reactions are grouped by the subsystem or pathway that their identifiers have in BiGG, VMH, KEGG or MetaCyc, so a group may be only a fragment of its pathway.

1. Hexanoyl-CoA:acetyl-CoA C-acyltransferase, EC 2.3.1.16
   Acetyl-CoA + Hexanoyl-CoA <=> CoA + 3-Oxooctanoyl-CoA  (cytosol)
   Genes: 1318635_._3_._peg_._1911

2. Octanoyl-CoA:acetyl-CoA C-acyltransferase, EC 2.3.1.16
   Acetyl-CoA + Octanoyl-CoA <=> CoA + 3-Oxodecanoyl-CoA  (cytosol)
   Genes: 1318635_._3_._peg_._1911

3. myristoyl-CoA:acetylCoA C-myristoyltransferase, EC 2.3.1.155, 2.3.1.16
   Acetyl-CoA + Myristoyl-CoA <=> CoA + 3-Oxopalmitoyl-CoA  (cytosol)
   Genes: 1318635_._3_._peg_._1911

4. Decanoyl-CoA:acetyl-CoA C-acyltransferase, EC 2.3.1.16
   Acetyl-CoA + Decanoyl-CoA <=> CoA + 3-Oxododecanoyl-CoA  (cytosol)
   Genes: 1318635_._3_._peg_._1911

5. butanoyl-CoA:acetyl-CoA C-butanoyltransferase, EC 2.3.1.16, 2.3.1.9
   Acetyl-CoA + Butyryl-CoA <=> CoA + 3-Oxohexanoyl-CoA  (cytosol)
   Genes: 1318635_._3_._peg_._1911 or 1318635_._3_._peg_._1911

6. Lauroyl-CoA:acetyl-CoA C-acyltransferase, EC 2.3.1.16
   Acetyl-CoA + Lauroyl-CoA <=> CoA + 3-Oxotetradecanoyl-CoA  (cytosol)
   Genes: 1318635_._3_._peg_._1911

Subsystem: Fatty acid elongation